Cardiolipin Biosynthesis CL(11:0/i-18:0/i-22:0/a-25:0) (SMP0263091)

Organism: Mus musculus
Category: Metabolite Pathway / Metabolic

Summary:
Cardiolipin (CL) is an important component of the inner mitochondrial membrane where it constitutes about 20% of the total lipid composition. It is essential for the optimal function of numerous enzymes that are involved in mitochondrial energy metabolism (Wikipedia). Cardiolipin biosynthesis occurs mainly in the mitochondria, but there also exists an alternative synthesis route for CDP-diacylglycerol that takes place in the endoplasmic reticulum. This second route may supplement this pathway. All membrane-localized enzymes are coloured dark green in the image. First, dihydroxyacetone phosphate (or glycerone phosphate) from glycolysis is used by the cytosolic enzyme glycerol-3-phosphate dehydrogenase [NAD(+)] to synthesize sn-glycerol 3-phosphate. Second, the mitochondrial outer membrane enzyme glycerol-3-phosphate acyltransferase esterifies an acyl-group to the sn-1 position of sn-glycerol 3-phosphate to form 1-acyl-sn-glycerol 3-phosphate (lysophosphatidic acid or LPA). Third, the enzyme 1-acyl-sn-glycerol-3-phosphate acyltransferase converts LPA into phosphatidic acid (PA or 1,2-diacyl-sn-glycerol 3-phosphate) by esterifying an acyl-group to the sn-2 position of the glycerol backbone. PA is then transferred to the inner mitochondrial membrane to continue cardiolipin synthesis. Fourth, magnesium-dependent phosphatidate cytidylyltransferase catalyzes the conversion of PA into CDP-diacylglycerol. Fifth, CDP-diacylglycerol--glycerol-3-phosphate 3-phosphatidyltransferase synthesizes phosphatidylglycerophosphate (PGP). Sixth, phosphatidylglycerophosphatase and protein-tyrosine phosphatase dephosphorylates PGP to form phosphatidylglycerol (PG). Last, cardiolipin synthase catalyzes the synthesis of cardiolipin by transferring a phosphatidyl group from a second CDP-diacylglycerol to PG. It requires a divalent metal cation cofactor.

References:
PMID 3027100, PMID 3755721, PMID 3015943, PMID 1721057, PMID 16682971, PMID 16141072